Ascorbate and aldarate metabolism in Streptococcus mutans GS-5
Subsystem of Path2Models BMID000000142789, a genome-scale metabolic model of Streptococcus mutans GS-5. It holds 5 reactions and 8 genes.
The model assigns no subsystems; reactions are grouped by the KEGG pathway of their KEGG reaction, so a group may be only a fragment of its pathway. Arrows are two-way because the pipeline did not curate directions.

reaction | equation | compartment | EC | gene rule | PMID
MNXR4588_i: L-ribulose-5-phosphate 4-epimerase | D-xylulose 5-phosphate(2-) ⇌ L-ribulose 5-phosphate(2-) | intracellular | 5.1.3.4 | SMUGS5_01100 | -
MNXR5347_i: L-ribulose-5-phosphate 3-epimerase | L-xylulose 5-phosphate(2-) ⇌ L-ribulose 5-phosphate(2-) | intracellular | 5.-.-.-, 5.1.3.1, 5.1.3.22 | SMUGS5_01095 | -
MNXR60472_i: R07671 | ascorbate + Protein N(pi)-phospho-L-histidine ⇌ Protein histidine + L-ascorbate-6-phosphate | intracellular | 2.7.1.69 | SMUGS5_01080 or SMUGS5_01085 or SMUGS5_02210 or SMUGS5_02215 | -
MNXR30752_i: R07677 | H2O + L-ascorbate-6-phosphate ⇌ H(+) + 3-dehydro-L-gulonate 6-phosphate | intracellular | 3.1.1.- | SMUGS5_01160 | -
MNXR3177_i: 3-dehydro-L-gulonate-6-phosphate carboxy-lyase | H(+) + 3-dehydro-L-gulonate 6-phosphate ⇌ L-xylulose 5-phosphate(2-) + CO(2) | intracellular | 4.1.1.85 | SMUGS5_01090 | -

Genes: SMUGS5_01090, SMUGS5_01100, SMUGS5_01095, SMUGS5_01080, SMUGS5_01085, SMUGS5_02210, SMUGS5_02215, SMUGS5_01160